One subsystem of target_model_Cluster32_terpene_nrps (kaist-sbml/gem), a genome-scale metabolic model of an organism or community that the file does not name: 232 reactions and 86 genes (part 3 of 3).

165. 3-oxoacyl-[acyl-carrier-protein] reductase (n-C12:1), EC 1.1.1.100
   H+ + NADPH + 3-oxo-cis-dodec-5-enoyl-[acyl-carrier protein] ⇌ (R)-3-hydroxy-cis-dodec-5-enoyl-[acyl-carrier protein] + NADP+  (cytoplasm)
   Genes: SVEN_RS05880 or SVEN_RS07770 or SVEN_RS07105 or SVEN_RS04390 or SVEN_RS30945 or SVEN_RS29680 or SVEN_RS08140 or SVEN_RS07770 or SVEN_RS08135 or SVEN_RS07105 or SVEN_RS09815 or SVEN_RS04390 or SVEN_RS14785 or SVEN_RS30945 or SVEN_RS09090 or SVEN_RS10985 or SVEN_RS02390 or SVEN_RS29170 or SVEN_RS26830 or SVEN_RS30320 or SVEN_RS07245 or SVEN_RS29625 or SVEN_RS24335 or SVEN_RS20315 or SVEN_RS04390 or SVEN_RS10985 or SVEN_RS02390 or SVEN_RS30320

166. 3-hydroxyacyl-[acyl-carrier-protein] dehydratase (n-C12:1), EC 4.2.1.61
   (R)-3-hydroxy-cis-dodec-5-enoyl-[acyl-carrier protein] → trans-3-cis-5-dodecenoyl-[acyl-carrier protein] + H2O  (cytoplasm)

167. enoyl-[acyl-carrier-protein] reductase (NADH) (n-C12:1), EC 1.3.1.9
   NADH + trans-3-cis-5-dodecenoyl-[acyl-carrier protein] + H+ → cis-dodec-5-enoyl-[acyl-carrier protein] (n-C12:1) + NAD+  (cytoplasm)
   Genes: SVEN_RS07100 or SVEN_RS30705

168. 3-oxoacyl-[acyl-carrier-protein] synthase (n-C14:1), EC 2.3.1.41
   Malonyl-[acyl-carrier protein] + H+ + cis-dodec-5-enoyl-[acyl-carrier protein] (n-C12:1) → acyl carrier protein + 3-oxo-cis-myristol-7-eoyl-[acyl-carrier protein] + CO2  (cytoplasm)
   Genes: SVEN_RS10855 or SVEN_RS30915 or SVEN_RS33660 or SVEN_RS30710 or SVEN_RS10855 or SVEN_RS33655 or SVEN_RS30915 or SVEN_RS29670 or SVEN_RS33660 or SVEN_RS29650 or SVEN_RS30710

169. 3-oxoacyl-[acyl-carrier-protein] reductase (n-C14:1), EC 1.1.1.100
   H+ + NADPH + 3-oxo-cis-myristol-7-eoyl-[acyl-carrier protein] ⇌ (R)-3-hydroxy-cis-myristol-7-eoyl-[acyl-carrier protein] + NADP+  (cytoplasm)
   Genes: SVEN_RS05880 or SVEN_RS07770 or SVEN_RS07105 or SVEN_RS04390 or SVEN_RS30945 or SVEN_RS29680 or SVEN_RS08140 or SVEN_RS07770 or SVEN_RS08135 or SVEN_RS07105 or SVEN_RS09815 or SVEN_RS04390 or SVEN_RS14785 or SVEN_RS30945 or SVEN_RS09090 or SVEN_RS10985 or SVEN_RS02390 or SVEN_RS29170 or SVEN_RS26830 or SVEN_RS30320 or SVEN_RS07245 or SVEN_RS29625 or SVEN_RS24335 or SVEN_RS20315 or SVEN_RS04390 or SVEN_RS10985 or SVEN_RS02390 or SVEN_RS30320

170. 3-hydroxyacyl-[acyl-carrier-protein] dehydratase (n-C14:1), EC 4.2.1.61
   (R)-3-hydroxy-cis-myristol-7-eoyl-[acyl-carrier protein] → H2O + trans-3-cis-7-myristoleoyl-[acyl-carrier protein]  (cytoplasm)

171. enoyl-[acyl-carrier-protein] reductase (NADH) (n-C14:1), EC 1.3.1.9
   trans-3-cis-7-myristoleoyl-[acyl-carrier protein] + NADH + H+ → NAD+ + cis-tetradec-7-enoyl-[acyl-carrier protein] (n-C14:1)  (cytoplasm)
   Genes: SVEN_RS07100 or SVEN_RS30705

172. 3-oxoacyl-[acyl-carrier-protein] synthase (n-C16:1), EC 2.3.1.41
   cis-tetradec-7-enoyl-[acyl-carrier protein] (n-C14:1) + Malonyl-[acyl-carrier protein] + H+ → 3-oxo-cis-palm-9-eoyl-[acyl-carrier protein] + acyl carrier protein + CO2  (cytoplasm)
   Genes: SVEN_RS10855 or SVEN_RS30915 or SVEN_RS33660 or SVEN_RS30710 or SVEN_RS10855 or SVEN_RS33655 or SVEN_RS30915 or SVEN_RS29670 or SVEN_RS33660 or SVEN_RS29650 or SVEN_RS30710

173. 3-oxoacyl-[acyl-carrier-protein] reductase (n-C16:1), EC 1.1.1.100
   3-oxo-cis-palm-9-eoyl-[acyl-carrier protein] + H+ + NADPH ⇌ (R)-3-hydroxy-cis-palm-9-eoyl-[acyl-carrier protein] + NADP+  (cytoplasm)
   Genes: SVEN_RS05880 or SVEN_RS07770 or SVEN_RS07105 or SVEN_RS04390 or SVEN_RS30945 or SVEN_RS29680 or SVEN_RS08140 or SVEN_RS07770 or SVEN_RS08135 or SVEN_RS07105 or SVEN_RS09815 or SVEN_RS04390 or SVEN_RS14785 or SVEN_RS30945 or SVEN_RS09090 or SVEN_RS10985 or SVEN_RS02390 or SVEN_RS29170 or SVEN_RS26830 or SVEN_RS30320 or SVEN_RS07245 or SVEN_RS29625 or SVEN_RS24335 or SVEN_RS20315 or SVEN_RS04390 or SVEN_RS10985 or SVEN_RS02390 or SVEN_RS30320

174. 3-hydroxyacyl-[acyl-carrier-protein] dehydratase (n-C16:1), EC 4.2.1.61
   (R)-3-hydroxy-cis-palm-9-eoyl-[acyl-carrier protein] → trans-3-cis-9-palmitoleoyl-[acyl-carrier protein] + H2O  (cytoplasm)

175. enoyl-[acyl-carrier-protein] reductase (NADH) (n-C16:1), EC 1.3.1.9
   trans-3-cis-9-palmitoleoyl-[acyl-carrier protein] + H+ + NADH → cis-hexadec-9-enoyl-[acyl-carrier protein] (n-C16:1) + NAD+  (cytoplasm)
   Genes: SVEN_RS07100 or SVEN_RS30705

176. 3-oxoacyl-[acyl-carrier-protein] synthase (n-C18:1), EC 2.3.1.179
   cis-hexadec-9-enoyl-[acyl-carrier protein] (n-C16:1) + Malonyl-[acyl-carrier protein] + H+ → acyl carrier protein + 3-oxo-cis-vacc-11-enoyl-[acyl-carrier protein] + CO2  (cytoplasm)
   Genes: SVEN_RS10855 or SVEN_RS30915 or SVEN_RS33660 or SVEN_RS30710 or SVEN_RS10855 or SVEN_RS33655 or SVEN_RS30915 or SVEN_RS29670 or SVEN_RS33660 or SVEN_RS29650 or SVEN_RS30710

177. 3-oxoacyl-[acyl-carrier-protein] reductase (n-C18:1), EC 1.1.1.100
   3-oxo-cis-vacc-11-enoyl-[acyl-carrier protein] + H+ + NADPH ⇌ NADP+ + (R)-3-hydroxy-cis-vacc-11-enoyl-[acyl-carrier protein]  (cytoplasm)
   Genes: SVEN_RS05880 or SVEN_RS07770 or SVEN_RS07105 or SVEN_RS04390 or SVEN_RS30945 or SVEN_RS29680 or SVEN_RS08140 or SVEN_RS07770 or SVEN_RS08135 or SVEN_RS07105 or SVEN_RS09815 or SVEN_RS04390 or SVEN_RS14785 or SVEN_RS30945 or SVEN_RS09090 or SVEN_RS10985 or SVEN_RS02390 or SVEN_RS29170 or SVEN_RS26830 or SVEN_RS30320 or SVEN_RS07245 or SVEN_RS29625 or SVEN_RS24335 or SVEN_RS20315 or SVEN_RS04390 or SVEN_RS10985 or SVEN_RS02390 or SVEN_RS30320

178. enoyl-[acyl-carrier-protein] reductase (NADPH) (n-C16:1), EC 1.3.1.10
   trans-3-cis-9-palmitoleoyl-[acyl-carrier protein] + H+ + NADPH → cis-hexadec-9-enoyl-[acyl-carrier protein] (n-C16:1) + NADP+  (cytoplasm)
   Genes: SVEN_RS07100 or SVEN_RS30705

179. enoyl-[acyl-carrier-protein] reductase (NADPH) (n-C14:1), EC 1.3.1.10
   trans-3-cis-7-myristoleoyl-[acyl-carrier protein] + H+ + NADPH → NADP+ + cis-tetradec-7-enoyl-[acyl-carrier protein] (n-C14:1)  (cytoplasm)
   Genes: SVEN_RS07100 or SVEN_RS30705

180. enoyl-[acyl-carrier-protein] reductase (NADPH) (n-C12:1), EC 1.3.1.10
   trans-3-cis-5-dodecenoyl-[acyl-carrier protein] + H+ + NADPH → cis-dodec-5-enoyl-[acyl-carrier protein] (n-C12:1) + NADP+  (cytoplasm)
   Genes: SVEN_RS07100 or SVEN_RS30705

181. enoyl-[acyl-carrier-protein] reductase (NADPH) (n-C8:0), EC 2.3.1.86
   NADPH + H+ + trans-Oct-2-enoyl-[acyl-carrier protein] → Octanoyl-ACP (n-C8:0ACP) + NADP+  (cytoplasm)
   Genes: SVEN_RS07100 or SVEN_RS30705

182. enoyl-[acyl-carrier-protein] reductase (NADPH) (n-C6:0), EC 2.3.1.86
   trans-Hex-2-enoyl-[acyl-carrier protein] + H+ + NADPH → NADP+ + Hexanoyl-ACP (n-C6:0ACP)  (cytoplasm)
   Genes: SVEN_RS07100 or SVEN_RS30705

183. enoyl-[acyl-carrier-protein] reductase (NADPH) (n-C4:0), EC 2.3.1.86
   H+ + NADPH + But-2-enoyl-[acyl-carrier protein] → NADP+ + Butyryl-ACP (n-C4:0ACP)  (cytoplasm)
   Genes: SVEN_RS07100 or SVEN_RS30705

184. enoyl-[acyl-carrier-protein] reductase (NADH) (iso-C18:0)
   trans-isooctadec-2-enoyl-[acyl-carrier protein] + NADH + H+ → NAD+ + Isooctadecanoyl-ACP (iso-C18:0ACP)  (cytoplasm)
   Genes: SVEN_RS07100 or SVEN_RS30705

185. enoyl-[acyl-carrier-protein] reductase (NADPH) (iso-C18:0)
   trans-isooctadec-2-enoyl-[acyl-carrier protein] + NADPH + H+ → NADP+ + Isooctadecanoyl-ACP (iso-C18:0ACP)  (cytoplasm)
   Genes: SVEN_RS07100 or SVEN_RS30705

186. glucosamine-1-phosphate N-acetyltransferase, EC 2.3.1.157, 2.3.1.4
   Acetyl-CoA + D-Glucosamine 1-phosphate → N-Acetyl-D-glucosamine 1-phosphate + H+ + CoA  (cytoplasm)
   Genes: SVEN_RS14575

187. UDP-N-acetylglucosamine diphosphorylase, EC 2.7.7.23
   N-Acetyl-D-glucosamine 1-phosphate + UTP + H+ → UDP-N-acetyl-D-glucosamine + Diphosphate  (cytoplasm)
   Genes: SVEN_RS14575

188. UDP-N-acetylglucosamine 2-epimerase, EC 5.1.3.14
   UDP-N-acetyl-D-glucosamine ⇌ UDP-N-acetyl-D-mannosamine  (cytoplasm)

189. UDP-N-acetyl-D-mannosamine oxidoreductase, EC 1.1.1.336
   UDP-N-acetyl-D-mannosamine + 2 NAD+ + H2O → 2 NADH + UDP-N-acetyl-D-mannosaminouronate + 3 H+  (cytoplasm)
   Genes: SVEN_RS22130

190. UDP-N-acetylglucosamine 1-carboxyvinyltransferase, EC 2.5.1.7
   UDP-N-acetyl-D-glucosamine + Phosphoenolpyruvate → Phosphate + UDP-N-acetyl-3-O-(1-carboxyvinyl)-D-glucosamine  (cytoplasm)
   Genes: SVEN_RS13390 or SVEN_RS28835

191. UDP-N-acetylenolpyruvoylglucosamine reductase, EC 1.3.1.98
   H+ + UDP-N-acetyl-3-O-(1-carboxyvinyl)-D-glucosamine + NADPH → NADP+ + UDP-N-acetylmuramate  (cytoplasm)
   Genes: SVEN_RS21505

192. UDP-N-acetylmuramoyl-L-alanine synthetase, EC 6.3.2.8
   L-Alanine + UDP-N-acetylmuramate + ATP → UDP-N-acetylmuramoyl-L-alanine + ADP + Phosphate + H+  (cytoplasm)
   Genes: SVEN_RS29135

193. UDP-N-acetylmuramoyl-L-alanyl-D-glutamate synthetase, EC 6.3.2.9
   UDP-N-acetylmuramoyl-L-alanine + ATP + D-Glutamate → ADP + H+ + Phosphate + UDP-N-acetylmuramoyl-L-alanyl-D-glutamate  (cytoplasm)
   Genes: SVEN_RS08555

194. UDP-N-acetylmuramoyl-L-alanyl-D-glutamyl-meso-2,6-diaminopimelate synthetase, EC 6.3.2.13
   UDP-N-acetylmuramoyl-L-alanyl-D-glutamate + ATP + meso-2,6-Diaminoheptanedioate → Phosphate + UDP-N-acetylmuramoyl-L-alanyl-D-gamma-glutamyl-meso-2,6-diaminopimelate + H+ + ADP  (cytoplasm)
   Genes: SVEN_RS08570

195. UDP-N-acetylmuramoyl-L-alanyl-D-glutamyl-meso-2,6-diaminopimeloyl-D-alanyl-D-alanine synthetase, EC 6.3.2.10
   UDP-N-acetylmuramoyl-L-alanyl-D-gamma-glutamyl-meso-2,6-diaminopimelate + D-Alanyl-D-alanine + ATP → ADP + H+ + Phosphate + UDP-N-acetylmuramoyl-L-alanyl-D-glutamyl-meso-2,6-diaminopimeloyl-D-alanyl-D-alanine  (cytoplasm)
   Genes: SVEN_RS00400 or SVEN_RS08565

196. phospho-N-acetylmuramoyl-pentapeptide-transferase (meso-2,6-diaminopimelate), EC 2.7.8.13
   Undecaprenyl phosphate + UDP-N-acetylmuramoyl-L-alanyl-D-glutamyl-meso-2,6-diaminopimeloyl-D-alanyl-D-alanine → UMP + Undecaprenyl-diphospho-N-acetylmuramoyl-L-alanyl-D-glutamyl-meso-2,6-diaminopimeloyl-D-alanyl-D-alanine  (cytoplasm)
   Genes: SVEN_RS08560

197. UDP-N-acetylglucosamine-N-acetylmuramyl-(pentapeptide)pyrophosphoryl-undecaprenol N-acetylglucosamine transferase, EC 2.4.1.227
   Undecaprenyl-diphospho-N-acetylmuramoyl-L-alanyl-D-glutamyl-meso-2,6-diaminopimeloyl-D-alanyl-D-alanine + UDP-N-acetyl-D-glucosamine → UDP + Undecaprenyl-diphospho-N-acetylmuramoyl-(N-acetylglucosamine)-L-ala-D-glu-meso-2,6-diaminopimeloyl-D-ala-D-ala + H+  (cytoplasm)
   Genes: SVEN_RS08545

198. UTP-glucose-1-phosphate uridylyltransferase (irreversible), EC 2.7.7.64, 2.7.7.9
   UTP + D-Glucose 1-phosphate + H+ → UDPglucose + Diphosphate  (cytoplasm)
   Genes: SVEN_RS14975

199. UDPglucose 6-dehydrogenase, EC 1.1.1.22
   2 NAD+ + H2O + UDPglucose → 3 H+ + UDP-D-glucuronate + 2 NADH  (cytoplasm)
   Genes: SVEN_RS35645 or SVEN_RS13790

200. glutamine-fructose-6-phosphate transaminase, EC 2.6.1.16
   D-Fructose 6-phosphate + L-Glutamine → L-Glutamate + D-Glucosamine 6-phosphate  (cytoplasm)
   Genes: SVEN_RS21940 or SVEN_RS12680

201. phosphoglucosamine mutase, EC 5.4.2.10
   D-Glucosamine 1-phosphate ⇌ D-Glucosamine 6-phosphate  (cytoplasm)
   Genes: SVEN_RS21920

202. glutamate racemase, EC 5.1.1.3
   D-Glutamate ⇌ L-Glutamate  (cytoplasm)
   Genes: SVEN_RS03270

203. myo-inositol 1-phosphatase, EC 3.1.3.25
   H2O + 1D-myo-Inositol 1-phosphate → Phosphate + myo-Inositol  (cytoplasm)
   Genes: SVEN_RS27470

204. dTDPglucose 4,6-dehydratase, EC 4.2.1.46
   dTDPglucose → H2O + dTDP-4-dehydro-6-deoxy-D-glucose  (cytoplasm)
   Genes: SVEN_RS29755

205. dTDP-4-dehydrorhamnose 3,5-epimerase, EC 5.1.3.13
   dTDP-4-dehydro-6-deoxy-D-glucose → dTDP-4-dehydro-6-deoxy-L-mannose  (cytoplasm)
   Genes: SVEN_RS35555

206. dTDP-4-dehydrorhamnose reductase, EC 1.1.1.133
   NADPH + dTDP-4-dehydro-6-deoxy-L-mannose + H+ → dTDP-L-rhamnose + NADP+  (cytoplasm)
   Genes: SVEN_RS27720

207. undecaprenyl-diphosphatase
   Undecaprenyl diphosphate + H2O → Undecaprenyl phosphate + Phosphate + H+  (cytoplasm)
   Genes: SVEN_RS04325

208. D-alanine-D-alanine ligase
   ATP + 2 D-Alanine → ADP + Phosphate + D-Alanyl-D-alanine + H+  (cytoplasm)
   Genes: SVEN_RS26070

209. D-alanine-D-alanine dipeptidase, EC 3.4.13.22
   D-Alanyl-D-alanine + H2O → 2 D-Alanine  (cytoplasm)
   Genes: SVEN_RS04785

210. D-alanine-D-lactate ligase
   D-Lactate + ATP + D-Alanine → D-Alanyl-D-lactate + ADP + Phosphate + H+  (cytoplasm)
   Genes: SVEN_RS26070

211. fatty-acid-CoA thioesterase (decanoate), EC 3.1.2.2
   H2O + Decanoyl-CoA (n-C10:0CoA) → CoA + Decanoate (n-C10:0) + H+  (cytoplasm)
   Genes: SVEN_RS03835 or SVEN_RS12605

212. fatty-acid-CoA ligase (decanoate)
   CoA + Decanoate (n-C10:0) + ATP → AMP + Decanoyl-CoA (n-C10:0CoA) + Diphosphate  (cytoplasm)
   Genes: SVEN_RS20825 or SVEN_RS20980 or SVEN_RS01395 or SVEN_RS33550 or SVEN_RS00800 or SVEN_RS10960 or SVEN_RS28805 or SVEN_RS33545 or SVEN_RS15155 or SVEN_RS18590 or SVEN_RS02325 or SVEN_RS30145 or SVEN_RS01440 or SVEN_RS04240 or SVEN_RS02440 or SVEN_RS30675 or SVEN_RS15325 or SVEN_RS35770 or SVEN_RS01335 or SVEN_RS15395 or SVEN_RS31505 or SVEN_RS11505 or SVEN_RS08805 or SVEN_RS15395 or SVEN_RS31505 or SVEN_RS11505 or SVEN_RS08805 or SVEN_RS20825 or SVEN_RS01395 or SVEN_RS00800 or SVEN_RS33545 or SVEN_RS25440 or SVEN_RS30145 or SVEN_RS01440 or SVEN_RS04240 or SVEN_RS30675 or SVEN_RS15325 or SVEN_RS35770 or SVEN_RS20825 or SVEN_RS20980 or SVEN_RS01395 or SVEN_RS33550 or SVEN_RS10960 or SVEN_RS28805 or SVEN_RS33545 or SVEN_RS30145 or SVEN_RS04240 or SVEN_RS16485 or SVEN_RS30675 or SVEN_RS15325 or SVEN_RS30140 or SVEN_RS35770 or SVEN_RS20825 or SVEN_RS20980 or SVEN_RS01395 or SVEN_RS33550 or SVEN_RS00800 or SVEN_RS10960 or SVEN_RS28805 or SVEN_RS33545 or SVEN_RS15155 or SVEN_RS18590 or SVEN_RS02325 or SVEN_RS30145 or SVEN_RS01440 or SVEN_RS04240 or SVEN_RS30675 or SVEN_RS15325 or SVEN_RS30140 or SVEN_RS35770

213. fatty-acid-CoA thioesterase (dodecanoate), EC 3.1.2.2
   Dodecanoyl-CoA (n-C12:0CoA) + H2O → Dodecanoate (n-C12:0) + CoA + H+  (cytoplasm)
   Genes: SVEN_RS03835 or SVEN_RS12605

214. fatty-acid-CoA ligase (dodecanoate)
   Dodecanoate (n-C12:0) + CoA + ATP → Dodecanoyl-CoA (n-C12:0CoA) + AMP + Diphosphate  (cytoplasm)
   Genes: SVEN_RS20825 or SVEN_RS20980 or SVEN_RS01395 or SVEN_RS33550 or SVEN_RS00800 or SVEN_RS10960 or SVEN_RS28805 or SVEN_RS33545 or SVEN_RS15155 or SVEN_RS18590 or SVEN_RS02325 or SVEN_RS30145 or SVEN_RS01440 or SVEN_RS04240 or SVEN_RS02440 or SVEN_RS30675 or SVEN_RS15325 or SVEN_RS35770 or SVEN_RS01335 or SVEN_RS15395 or SVEN_RS31505 or SVEN_RS11505 or SVEN_RS08805 or SVEN_RS15395 or SVEN_RS31505 or SVEN_RS11505 or SVEN_RS08805 or SVEN_RS20825 or SVEN_RS01395 or SVEN_RS00800 or SVEN_RS33545 or SVEN_RS25440 or SVEN_RS30145 or SVEN_RS01440 or SVEN_RS04240 or SVEN_RS30675 or SVEN_RS15325 or SVEN_RS35770 or SVEN_RS20825 or SVEN_RS20980 or SVEN_RS01395 or SVEN_RS33550 or SVEN_RS10960 or SVEN_RS28805 or SVEN_RS33545 or SVEN_RS30145 or SVEN_RS04240 or SVEN_RS16485 or SVEN_RS30675 or SVEN_RS15325 or SVEN_RS30140 or SVEN_RS35770 or SVEN_RS20825 or SVEN_RS20980 or SVEN_RS01395 or SVEN_RS33550 or SVEN_RS00800 or SVEN_RS10960 or SVEN_RS28805 or SVEN_RS33545 or SVEN_RS15155 or SVEN_RS18590 or SVEN_RS02325 or SVEN_RS30145 or SVEN_RS01440 or SVEN_RS04240 or SVEN_RS30675 or SVEN_RS15325 or SVEN_RS30140 or SVEN_RS35770

215. fatty-acid-CoA thioesterase (tetradecanoate), EC 3.1.2.2
   Tetradecanoyl-CoA (n-C14:0CoA) + H2O → CoA + H+ + tetradecanoate (n-C14:0)  (cytoplasm)
   Genes: SVEN_RS03835 or SVEN_RS12605

216. fatty-acid-CoA ligase (tetradecanoate)
   ATP + CoA + tetradecanoate (n-C14:0) → AMP + Tetradecanoyl-CoA (n-C14:0CoA) + Diphosphate  (cytoplasm)
   Genes: SVEN_RS20825 or SVEN_RS20980 or SVEN_RS01395 or SVEN_RS33550 or SVEN_RS00800 or SVEN_RS10960 or SVEN_RS28805 or SVEN_RS33545 or SVEN_RS15155 or SVEN_RS18590 or SVEN_RS02325 or SVEN_RS30145 or SVEN_RS01440 or SVEN_RS04240 or SVEN_RS02440 or SVEN_RS30675 or SVEN_RS15325 or SVEN_RS35770 or SVEN_RS01335 or SVEN_RS15395 or SVEN_RS31505 or SVEN_RS11505 or SVEN_RS08805 or SVEN_RS15395 or SVEN_RS31505 or SVEN_RS11505 or SVEN_RS08805 or SVEN_RS20825 or SVEN_RS01395 or SVEN_RS00800 or SVEN_RS33545 or SVEN_RS25440 or SVEN_RS30145 or SVEN_RS01440 or SVEN_RS04240 or SVEN_RS30675 or SVEN_RS15325 or SVEN_RS35770 or SVEN_RS20825 or SVEN_RS20980 or SVEN_RS01395 or SVEN_RS33550 or SVEN_RS10960 or SVEN_RS28805 or SVEN_RS33545 or SVEN_RS30145 or SVEN_RS04240 or SVEN_RS16485 or SVEN_RS30675 or SVEN_RS15325 or SVEN_RS30140 or SVEN_RS35770 or SVEN_RS20825 or SVEN_RS20980 or SVEN_RS01395 or SVEN_RS33550 or SVEN_RS00800 or SVEN_RS10960 or SVEN_RS28805 or SVEN_RS33545 or SVEN_RS15155 or SVEN_RS18590 or SVEN_RS02325 or SVEN_RS30145 or SVEN_RS01440 or SVEN_RS04240 or SVEN_RS30675 or SVEN_RS15325 or SVEN_RS30140 or SVEN_RS35770

217. fatty-acid-CoA thioesterase (tetradecenoate)
   Tetradecenoyl-CoA (n-C14:1CoA) + H2O → CoA + H+ + tetradecenoate (n-C14:1)  (cytoplasm)
   Genes: SVEN_RS03835 or SVEN_RS12605

218. fatty-acid-CoA ligase (tetradecenoate), EC 6.2.1.3
   tetradecenoate (n-C14:1) + ATP + CoA → Diphosphate + Tetradecenoyl-CoA (n-C14:1CoA) + AMP  (cytoplasm)
   Genes: SVEN_RS20825 or SVEN_RS20980 or SVEN_RS01395 or SVEN_RS33550 or SVEN_RS00800 or SVEN_RS10960 or SVEN_RS28805 or SVEN_RS33545 or SVEN_RS15155 or SVEN_RS18590 or SVEN_RS02325 or SVEN_RS30145 or SVEN_RS01440 or SVEN_RS04240 or SVEN_RS02440 or SVEN_RS30675 or SVEN_RS15325 or SVEN_RS35770 or SVEN_RS01335 or SVEN_RS15395 or SVEN_RS31505 or SVEN_RS11505 or SVEN_RS08805 or SVEN_RS15395 or SVEN_RS31505 or SVEN_RS11505 or SVEN_RS08805 or SVEN_RS20825 or SVEN_RS01395 or SVEN_RS00800 or SVEN_RS33545 or SVEN_RS25440 or SVEN_RS30145 or SVEN_RS01440 or SVEN_RS04240 or SVEN_RS30675 or SVEN_RS15325 or SVEN_RS35770 or SVEN_RS20825 or SVEN_RS20980 or SVEN_RS01395 or SVEN_RS33550 or SVEN_RS10960 or SVEN_RS28805 or SVEN_RS33545 or SVEN_RS30145 or SVEN_RS04240 or SVEN_RS16485 or SVEN_RS30675 or SVEN_RS15325 or SVEN_RS30140 or SVEN_RS35770 or SVEN_RS20825 or SVEN_RS20980 or SVEN_RS01395 or SVEN_RS33550 or SVEN_RS00800 or SVEN_RS10960 or SVEN_RS28805 or SVEN_RS33545 or SVEN_RS15155 or SVEN_RS18590 or SVEN_RS02325 or SVEN_RS30145 or SVEN_RS01440 or SVEN_RS04240 or SVEN_RS30675 or SVEN_RS15325 or SVEN_RS30140 or SVEN_RS35770

219. fatty-acid-CoA thioesterase (hexadecanoate), EC 3.1.2.2, 3.1.2.22
   Palmitoyl-CoA (n-C16:0CoA) + H2O → CoA + H+ + Hexadecanoate (n-C16:0)  (cytoplasm)
   Genes: SVEN_RS03835 or SVEN_RS12605

220. fatty-acid-CoA ligase (hexadecanoate), EC 6.2.1.3
   CoA + ATP + Hexadecanoate (n-C16:0) → AMP + Palmitoyl-CoA (n-C16:0CoA) + Diphosphate  (cytoplasm)
   Genes: SVEN_RS20825 or SVEN_RS20980 or SVEN_RS01395 or SVEN_RS33550 or SVEN_RS00800 or SVEN_RS10960 or SVEN_RS28805 or SVEN_RS33545 or SVEN_RS15155 or SVEN_RS18590 or SVEN_RS02325 or SVEN_RS30145 or SVEN_RS01440 or SVEN_RS04240 or SVEN_RS02440 or SVEN_RS30675 or SVEN_RS15325 or SVEN_RS35770 or SVEN_RS01335 or SVEN_RS15395 or SVEN_RS31505 or SVEN_RS11505 or SVEN_RS08805 or SVEN_RS15395 or SVEN_RS31505 or SVEN_RS11505 or SVEN_RS08805 or SVEN_RS20825 or SVEN_RS01395 or SVEN_RS00800 or SVEN_RS33545 or SVEN_RS25440 or SVEN_RS30145 or SVEN_RS01440 or SVEN_RS04240 or SVEN_RS30675 or SVEN_RS15325 or SVEN_RS35770 or SVEN_RS20825 or SVEN_RS20980 or SVEN_RS01395 or SVEN_RS33550 or SVEN_RS10960 or SVEN_RS28805 or SVEN_RS33545 or SVEN_RS30145 or SVEN_RS04240 or SVEN_RS16485 or SVEN_RS30675 or SVEN_RS15325 or SVEN_RS30140 or SVEN_RS35770 or SVEN_RS20825 or SVEN_RS20980 or SVEN_RS01395 or SVEN_RS33550 or SVEN_RS00800 or SVEN_RS10960 or SVEN_RS28805 or SVEN_RS33545 or SVEN_RS15155 or SVEN_RS18590 or SVEN_RS02325 or SVEN_RS30145 or SVEN_RS01440 or SVEN_RS04240 or SVEN_RS30675 or SVEN_RS15325 or SVEN_RS30140 or SVEN_RS35770

221. fatty-acid-CoA thioesterase (hexadecenoate)
   Hexadecenoyl-CoA (n-C16:1CoA) + H2O → CoA + H+ + Hexadecenoate (n-C16:1)  (cytoplasm)
   Genes: SVEN_RS03835 or SVEN_RS12605

222. fatty-acid-CoA ligase (hexadecenoate)
   Hexadecenoate (n-C16:1) + CoA + ATP → AMP + Diphosphate + Hexadecenoyl-CoA (n-C16:1CoA)  (cytoplasm)
   Genes: SVEN_RS20825 or SVEN_RS20980 or SVEN_RS01395 or SVEN_RS33550 or SVEN_RS00800 or SVEN_RS10960 or SVEN_RS28805 or SVEN_RS33545 or SVEN_RS15155 or SVEN_RS18590 or SVEN_RS02325 or SVEN_RS30145 or SVEN_RS01440 or SVEN_RS04240 or SVEN_RS02440 or SVEN_RS30675 or SVEN_RS15325 or SVEN_RS35770 or SVEN_RS01335 or SVEN_RS15395 or SVEN_RS31505 or SVEN_RS11505 or SVEN_RS08805 or SVEN_RS15395 or SVEN_RS31505 or SVEN_RS11505 or SVEN_RS08805 or SVEN_RS20825 or SVEN_RS01395 or SVEN_RS00800 or SVEN_RS33545 or SVEN_RS25440 or SVEN_RS30145 or SVEN_RS01440 or SVEN_RS04240 or SVEN_RS30675 or SVEN_RS15325 or SVEN_RS35770 or SVEN_RS20825 or SVEN_RS20980 or SVEN_RS01395 or SVEN_RS33550 or SVEN_RS10960 or SVEN_RS28805 or SVEN_RS33545 or SVEN_RS30145 or SVEN_RS04240 or SVEN_RS16485 or SVEN_RS30675 or SVEN_RS15325 or SVEN_RS30140 or SVEN_RS35770 or SVEN_RS20825 or SVEN_RS20980 or SVEN_RS01395 or SVEN_RS33550 or SVEN_RS00800 or SVEN_RS10960 or SVEN_RS28805 or SVEN_RS33545 or SVEN_RS15155 or SVEN_RS18590 or SVEN_RS02325 or SVEN_RS30145 or SVEN_RS01440 or SVEN_RS04240 or SVEN_RS30675 or SVEN_RS15325 or SVEN_RS30140 or SVEN_RS35770

223. fatty-acid-CoA thioesterase (octadecanoate), EC 3.1.2.2
   Stearoyl-CoA (n-C18:0CoA) + H2O → CoA + H+ + octadecanoate (n-C18:0)  (cytoplasm)
   Genes: SVEN_RS03835 or SVEN_RS12605

224. fatty-acid-CoA ligase (octadecanoate), EC 6.2.1.3
   octadecanoate (n-C18:0) + CoA + ATP → AMP + Stearoyl-CoA (n-C18:0CoA) + Diphosphate  (cytoplasm)
   Genes: SVEN_RS20825 or SVEN_RS20980 or SVEN_RS01395 or SVEN_RS33550 or SVEN_RS00800 or SVEN_RS10960 or SVEN_RS28805 or SVEN_RS33545 or SVEN_RS15155 or SVEN_RS18590 or SVEN_RS02325 or SVEN_RS30145 or SVEN_RS01440 or SVEN_RS04240 or SVEN_RS02440 or SVEN_RS30675 or SVEN_RS15325 or SVEN_RS35770 or SVEN_RS01335 or SVEN_RS15395 or SVEN_RS31505 or SVEN_RS11505 or SVEN_RS08805 or SVEN_RS15395 or SVEN_RS31505 or SVEN_RS11505 or SVEN_RS08805 or SVEN_RS20825 or SVEN_RS01395 or SVEN_RS00800 or SVEN_RS33545 or SVEN_RS25440 or SVEN_RS30145 or SVEN_RS01440 or SVEN_RS04240 or SVEN_RS30675 or SVEN_RS15325 or SVEN_RS35770 or SVEN_RS20825 or SVEN_RS20980 or SVEN_RS01395 or SVEN_RS33550 or SVEN_RS10960 or SVEN_RS28805 or SVEN_RS33545 or SVEN_RS30145 or SVEN_RS04240 or SVEN_RS16485 or SVEN_RS30675 or SVEN_RS15325 or SVEN_RS30140 or SVEN_RS35770 or SVEN_RS20825 or SVEN_RS20980 or SVEN_RS01395 or SVEN_RS33550 or SVEN_RS00800 or SVEN_RS10960 or SVEN_RS28805 or SVEN_RS33545 or SVEN_RS15155 or SVEN_RS18590 or SVEN_RS02325 or SVEN_RS30145 or SVEN_RS01440 or SVEN_RS04240 or SVEN_RS30675 or SVEN_RS15325 or SVEN_RS30140 or SVEN_RS35770

225. fatty-acid-CoA thioesterase (octadecenoate)
   Octadecenoyl-CoA (n-C18:1CoA) + H2O → CoA + H+ + octadecenoate (n-C18:1)  (cytoplasm)
   Genes: SVEN_RS03835 or SVEN_RS12605

226. fatty-acid-CoA ligase (octadecenoate)
   octadecenoate (n-C18:1) + CoA + ATP → Octadecenoyl-CoA (n-C18:1CoA) + Diphosphate + AMP  (cytoplasm)
   Genes: SVEN_RS20825 or SVEN_RS20980 or SVEN_RS01395 or SVEN_RS33550 or SVEN_RS00800 or SVEN_RS10960 or SVEN_RS28805 or SVEN_RS33545 or SVEN_RS15155 or SVEN_RS18590 or SVEN_RS02325 or SVEN_RS30145 or SVEN_RS01440 or SVEN_RS04240 or SVEN_RS02440 or SVEN_RS30675 or SVEN_RS15325 or SVEN_RS35770 or SVEN_RS01335 or SVEN_RS15395 or SVEN_RS31505 or SVEN_RS11505 or SVEN_RS08805 or SVEN_RS15395 or SVEN_RS31505 or SVEN_RS11505 or SVEN_RS08805 or SVEN_RS20825 or SVEN_RS01395 or SVEN_RS00800 or SVEN_RS33545 or SVEN_RS25440 or SVEN_RS30145 or SVEN_RS01440 or SVEN_RS04240 or SVEN_RS30675 or SVEN_RS15325 or SVEN_RS35770 or SVEN_RS20825 or SVEN_RS20980 or SVEN_RS01395 or SVEN_RS33550 or SVEN_RS10960 or SVEN_RS28805 or SVEN_RS33545 or SVEN_RS30145 or SVEN_RS04240 or SVEN_RS16485 or SVEN_RS30675 or SVEN_RS15325 or SVEN_RS30140 or SVEN_RS35770 or SVEN_RS20825 or SVEN_RS20980 or SVEN_RS01395 or SVEN_RS33550 or SVEN_RS00800 or SVEN_RS10960 or SVEN_RS28805 or SVEN_RS33545 or SVEN_RS15155 or SVEN_RS18590 or SVEN_RS02325 or SVEN_RS30145 or SVEN_RS01440 or SVEN_RS04240 or SVEN_RS30675 or SVEN_RS15325 or SVEN_RS30140 or SVEN_RS35770

227. fatty-acid-CoA thioesterase (hexanoate)
   Hexanoyl-CoA (n-C6:0CoA) + H2O → CoA + H+ + Hexanoate (n-C6:0)  (cytoplasm)
   Genes: SVEN_RS03835 or SVEN_RS12605

228. fatty-acid-CoA ligase (hexanoate)
   CoA + Hexanoate (n-C6:0) + ATP → AMP + Hexanoyl-CoA (n-C6:0CoA) + Diphosphate  (cytoplasm)
   Genes: SVEN_RS20825 or SVEN_RS20980 or SVEN_RS01395 or SVEN_RS33550 or SVEN_RS00800 or SVEN_RS10960 or SVEN_RS28805 or SVEN_RS33545 or SVEN_RS15155 or SVEN_RS18590 or SVEN_RS02325 or SVEN_RS30145 or SVEN_RS01440 or SVEN_RS04240 or SVEN_RS02440 or SVEN_RS30675 or SVEN_RS15325 or SVEN_RS35770 or SVEN_RS01335 or SVEN_RS15395 or SVEN_RS31505 or SVEN_RS11505 or SVEN_RS08805 or SVEN_RS15395 or SVEN_RS31505 or SVEN_RS11505 or SVEN_RS08805 or SVEN_RS20825 or SVEN_RS01395 or SVEN_RS00800 or SVEN_RS33545 or SVEN_RS25440 or SVEN_RS30145 or SVEN_RS01440 or SVEN_RS04240 or SVEN_RS30675 or SVEN_RS15325 or SVEN_RS35770 or SVEN_RS20825 or SVEN_RS20980 or SVEN_RS01395 or SVEN_RS33550 or SVEN_RS10960 or SVEN_RS28805 or SVEN_RS33545 or SVEN_RS30145 or SVEN_RS04240 or SVEN_RS16485 or SVEN_RS30675 or SVEN_RS15325 or SVEN_RS30140 or SVEN_RS35770 or SVEN_RS20825 or SVEN_RS20980 or SVEN_RS01395 or SVEN_RS33550 or SVEN_RS00800 or SVEN_RS10960 or SVEN_RS28805 or SVEN_RS33545 or SVEN_RS15155 or SVEN_RS18590 or SVEN_RS02325 or SVEN_RS30145 or SVEN_RS01440 or SVEN_RS04240 or SVEN_RS30675 or SVEN_RS15325 or SVEN_RS30140 or SVEN_RS35770

229. fatty-acid-CoA thioesterase (octanoate)
   Octanoyl-CoA (n-C8:0CoA) + H2O → CoA + octanoate (n-C8:0) + H+  (cytoplasm)
   Genes: SVEN_RS03835 or SVEN_RS12605

230. fatty-acid-CoA ligase (octanoate), EC 6.2.1.3
   octanoate (n-C8:0) + CoA + ATP → AMP + Octanoyl-CoA (n-C8:0CoA) + Diphosphate  (cytoplasm)
   Genes: SVEN_RS20825 or SVEN_RS20980 or SVEN_RS01395 or SVEN_RS33550 or SVEN_RS00800 or SVEN_RS10960 or SVEN_RS28805 or SVEN_RS33545 or SVEN_RS15155 or SVEN_RS18590 or SVEN_RS02325 or SVEN_RS30145 or SVEN_RS01440 or SVEN_RS04240 or SVEN_RS02440 or SVEN_RS30675 or SVEN_RS15325 or SVEN_RS35770 or SVEN_RS01335 or SVEN_RS15395 or SVEN_RS31505 or SVEN_RS11505 or SVEN_RS08805 or SVEN_RS15395 or SVEN_RS31505 or SVEN_RS11505 or SVEN_RS08805 or SVEN_RS20825 or SVEN_RS01395 or SVEN_RS00800 or SVEN_RS33545 or SVEN_RS25440 or SVEN_RS30145 or SVEN_RS01440 or SVEN_RS04240 or SVEN_RS30675 or SVEN_RS15325 or SVEN_RS35770 or SVEN_RS20825 or SVEN_RS20980 or SVEN_RS01395 or SVEN_RS33550 or SVEN_RS10960 or SVEN_RS28805 or SVEN_RS33545 or SVEN_RS30145 or SVEN_RS04240 or SVEN_RS16485 or SVEN_RS30675 or SVEN_RS15325 or SVEN_RS30140 or SVEN_RS35770 or SVEN_RS20825 or SVEN_RS20980 or SVEN_RS01395 or SVEN_RS33550 or SVEN_RS00800 or SVEN_RS10960 or SVEN_RS28805 or SVEN_RS33545 or SVEN_RS15155 or SVEN_RS18590 or SVEN_RS02325 or SVEN_RS30145 or SVEN_RS01440 or SVEN_RS04240 or SVEN_RS30675 or SVEN_RS15325 or SVEN_RS30140 or SVEN_RS35770

231. GDP-mannose phyrophosphatase, EC 3.6.1.-, 3.6.1.21
   GDP-D-mannose + H2O → GMP + 2 H+ + D-Mannose 1-phosphate  (cytoplasm)
   Genes: SVEN_RS32445

232. mannose-1-phosphate guanylyltransferase, EC 2.7.7.13
   GTP + H+ + D-Mannose 1-phosphate → Diphosphate + GDP-D-mannose  (cytoplasm)
   Genes: SVEN_RS13735 or SVEN_RS04715

Subsystem: Cell Envelope Biosynthesis